Pyrimidine catabolism in an organism or community that the file does not name
Subsystem of SyringaeB728a (uditakankananonononono/mega27-02-virtual-cell), a genome-scale metabolic model of an organism or community that the file does not name. It holds 6 reactions and 3 genes.
The model file names no subsystems; reactions are grouped by the subsystem or pathway that their identifiers have in BiGG, VMH, KEGG or MetaCyc, so a group may be only a fragment of its pathway.

reaction | equation | compartment | EC | gene rule | PMID
DHPM1: Dihydropyrimidinase (5,6-dihydrouracil) | 5,6-dihydrouracil + H2O => N-Carbamoyl-beta-alanine + H+ | cytosol | 3.5.2.2 | - | -
UPPN: B-ureidopropionase | N-Carbamoyl-beta-alanine + H2O + 2 H+ => Beta-Alanine + CO2 + Ammonium | cytosol | 3.5.1.6 | Psyr_3056 | -
DHPM2: Dihydropyrimidinase (dihydrothymine) | 5,6-Dihydrothymine + H2O => 3-Ureidoisobutyrate + H+ | cytosol | 3.5.2.2 | - | -
BUP2: Beta-ureidopropionase (D-3-amino-isobutanoate forming) | 3-Ureidoisobutyrate + H2O + 2 H+ => D-3-Amino-isobutanoate + CO2 + Ammonium | cytosol | - | Psyr_4157 | -
DURAD: Dihydrouracil dehydrogenase (NADP) | 5,6-dihydrouracil + NADP+ <=> H+ + NADPH + Uracil | cytosol | 1.3.1.2 | Psyr_1936 | -
DURAD2: Dihydrothymin dehydrogenase (NADP) | 5,6-Dihydrothymine + NADP+ <=> H+ + NADPH + Thymine | cytosol | 1.3.1.2 | Psyr_1936 | -